Phosphotransferase system (PTS) - Alteromonas sp. Mac1
KEGG pathway ale02060
Organism: Alteromonas sp. Mac1 (Prokaryotes > Bacteria > other Gammaproteobacteria > Alteromonas)
Derived from the reference map by orthology, which does not show that the pathway is active here.
Class: Environmental Information Processing > Membrane transport

The phosphoenolpyruvate (PEP)-dependent phosphotransferase system (PTS) is a major mechanism used by bacteria for uptake of carbohydrates, particularly hexoses, hexitols, and disaccharides, where the source of energy is from PEP. The PTS consists of two general components, enzyme I (EI) and histidine phosphocarrier protein (HPr), and of membrane-bound sugar specific permeases (enzymes II). Each enzyme II (EII) complex consists of one or two hydrophobic integral membrane domains (domains C and D) and two hydrophilic domains (domains A and B). EII complexes may exist as distinct proteins or as a single multidomain protein. The PTS catalyzes the uptake of carbohydrates and their conversion into their respective phosphoesters during transport. There are four successive phosphoryl transfers in the PTS. Initial autophosphorylation of EI, using PEP as a substrate, is followed by transfer of the phosphoryl group from EI to HPr. EIIA catalyzes the self-phosphoryl transfer from HPr after which the phosphoryl group is transferred to histidine or cysteine residues of EIIB. The sugar is transported through the membrane-bound EIIC and is phosphorylated by the appropriate sugar-specific EIIB.

Interactions and regulation (reference wiring, genes placed by orthology)
* D-Glucose is linked to AV939_07835 [crr] (relation type not given).
* AV939_07835 [crr] is linked to D-Glucose 6-phosphate (relation type not given).
* Maltose/D-Glucose is linked to AV939_07835 [crr] (relation type not given).
* AV939_07835 [crr] is linked to Maltose 6'-phosphate/D-Glucose 6-phosphate (relation type not given).
* AV939_03175 [ptsP] activates AV939_04130 [ptsO] by phosphorylation.
* AV939_04130 [ptsO] activates AV939_04140 [ptsN] by phosphorylation.
* Arbutin/Salicin/Cellobiose is linked to AV939_07835 [crr] (relation type not given).
* AV939_07835 [crr] is linked to Arbutin 6-phosphate/Salicin 6-phosphate/6-Phospho-beta-D-glucosyl-(1,4)-D-glucose (relation type not given).
* Nitrogen is linked to AV939_04140 [ptsN] (relation type not given).
* alpha,alpha-Trehalose is linked to AV939_07835 [crr] (relation type not given).
* AV939_07835 [crr] is linked to alpha,alpha'-Trehalose 6-phosphate (relation type not given).
* N-Acetylmuramate is linked to AV939_07835 [crr] (relation type not given).
* AV939_07835 [crr] is linked to N-Acetylmuramic acid 6-phosphate (relation type not given).

Genes
* AV939_07835: hypothetical protein [K02777; EC 2.7.1.-]
* AV939_03175: hypothetical protein [K08484; EC 2.7.3.9]
* AV939_04130: phosphate ABC transporter permease [K08485]
* AV939_04140: PTS fructose transporter subunit IIA [K02806; EC 2.7.1.-]
